AGORA2 Plesiomonas shigelloides 302 73: Galactose metabolism
Organism: Plesiomonas shigelloides 302 73
8 reactions and 10 genes.
Reactions are grouped by the subsystem they have in other AGORA2 strains.

1. 2-dehydro-3-deoxy-6-phosphogalactonate aldolase, EC 4.1.2.21
   2-Dehydro-3-deoxy-D-galactonate 6-phosphate <=> Glyceraldehyde 3-phosphate + Pyruvate  (cytoplasm)
   Genes: g.31988.CDS.1200

2. Tagatose-bisphosphate aldolase, EC 4.1.2.40
   D-Tagatose 1,6-biphosphate <=> Dihydroxyacetone phosphate + Glyceraldehyde 3-phosphate  (cytoplasm)
   Genes: g.31988.CDS.888

3. b-galactosidase, EC 3.2.1.23
   H2O + Lactose => D-Galactose + D-glucose  (cytoplasm)
   Genes: g.31988.CDS.921 or g.31988.CDS.921

4. Galactokinase, EC 2.7.1.6
   ATP + D-Galactose => ADP + D-galactopyranose 1-phosphate + H+  (cytoplasm)
   Genes: g.31988.CDS.1659 or g.31988.CDS.1088

5. Galactose-1-Phosphate Uridylyltransferase, EC 2.7.7.10, 2.7.7.64
   D-galactopyranose 1-phosphate + H+ + UTP <=> Diphosphate + UDP-D-galactose(2-)  (cytoplasm)
   Genes: g.31988.CDS.1010 or g.31988.CDS.985

6. UDPglucose 4-Epimerase, EC 5.1.3.2
   UDPglucose <=> UDP-D-galactose(2-)  (cytoplasm)
   Genes: g.31988.CDS.2636 or g.31988.CDS.1367

7. UDPglucose-Hexose-1-Phosphate Uridylyltransferase, EC 2.7.7.12
   D-galactopyranose 1-phosphate + UDPglucose <=> D-Glucose 1-phosphate + UDP-D-galactose(2-)  (cytoplasm)

8. UTP-Glucose-1-Phosphate Uridylyltransferase, EC 2.7.7.9
   D-Glucose 1-phosphate + H+ + UTP <=> Diphosphate + UDPglucose  (cytoplasm)
   Genes: g.31988.CDS.2366